# Cardiolipin Biosynthesis CL(i-14:0/17:0/20:0/i-22:0) (SMP0237457, PW239203)

Organism: Homo sapiens
Category: Metabolite Pathway / Metabolic

## Summary
Cardiolipin (CL) is an important component of the inner mitochondrial membrane where it constitutes about 20% of the total lipid composition. It is essential for the optimal function of numerous enzymes that are involved in mitochondrial energy metabolism (Wikipedia). Cardiolipin biosynthesis occurs mainly in the mitochondria, but there also exists an alternative synthesis route for CDP-diacylglycerol that takes place in the endoplasmic reticulum. This second route may supplement this pathway. All membrane-localized enzymes are coloured dark green in the image. First, dihydroxyacetone phosphate (or glycerone phosphate) from glycolysis is used by the cytosolic enzyme glycerol-3-phosphate dehydrogenase [NAD(+)] to synthesize sn-glycerol 3-phosphate. Second, the mitochondrial outer membrane enzyme glycerol-3-phosphate acyltransferase esterifies an acyl-group to the sn-1 position of sn-glycerol 3-phosphate to form 1-acyl-sn-glycerol 3-phosphate (lysophosphatidic acid or LPA). Third, the enzyme 1-acyl-sn-glycerol-3-phosphate acyltransferase converts LPA into phosphatidic acid (PA or 1,2-diacyl-sn-glycerol 3-phosphate) by esterifying an acyl-group to the sn-2 position of the glycerol backbone. PA is then transferred to the inner mitochondrial membrane to continue cardiolipin synthesis. Fourth, magnesium-dependent phosphatidate cytidylyltransferase catalyzes the conversion of PA into CDP-diacylglycerol. Fifth, CDP-diacylglycerol--glycerol-3-phosphate 3-phosphatidyltransferase synthesizes phosphatidylglycerophosphate (PGP). Sixth, phosphatidylglycerophosphatase and protein-tyrosine phosphatase dephosphorylates PGP to form phosphatidylglycerol (PG). Last, cardiolipin synthase catalyzes the synthesis of cardiolipin by transferring a phosphatidyl group from a second CDP-diacylglycerol to PG. It requires a divalent metal cation cofactor.

## Proteins
Glycerol-3-phosphate dehydrogenase [NAD(+)], cytoplasmic (GPD1, P21695); 1-Acyl-sn-glycerol-3-phosphate acyltransferase epsilon (AGPAT5, Q9NUQ2); Phosphatidate cytidylyltransferase 2 (CDS2, O95674); CDP-diacylglycerol--glycerol-3-phosphate 3-phosphatidyltransferase, mitochondrial (PGS1, Q32NB8); Phosphatidylglycerophosphatase and protein-tyrosine phosphatase 1 (PTPMT1, Q8WUK0); Cardiolipin synthase (CRLS1, Q9UJA2); Glycerol-3-phosphate acyltransferase

## Genes in the diagram
GPAM

## Metabolites
Coenzyme A; Cytidine monophosphate; Cytidine triphosphate; Dihydroxyacetone phosphate; Glycerol 3-phosphate; Heptadecanoyl-CoA; Hydrogen Ion; Isotetradecanoyl-CoA; LysoPA(i-14:0/0:0); NAD; NADH; PG(16:0/16:0); Phosphate; Pyrophosphate; Water

## Reactions among these elements
1. Dihydroxyacetone phosphate + NADH => Glycerol 3-phosphate + NAD; catalyst: Glycerol-3-phosphate dehydrogenase [NAD(+)], cytoplasmic (GPD1)
2. Isotetradecanoyl-CoA + Glycerol 3-phosphate => Coenzyme A + LysoPA(i-14:0/0:0); catalyst: Glycerol-3-phosphate acyltransferase (GPAM)

## References
PMID 16678169, PMID 21173190, PMID 22409430, PMID 16460752, PMID 24549054, PMID 7772607, PMID 14702039, PMID 17974005